Cell Envelope Biosynthesis, Cellulose Metabolism in an organism or community that the file does not name
Subsystem of SRR9222132.asm1 (Gibbons-Lab/2021_microbiome_course_data), a genome-scale metabolic model of an organism or community that the file does not name. It holds 3 reactions and 1 gene.
The model file names no subsystems; reactions are grouped by the subsystem or pathway that their identifiers have in BiGG, VMH, KEGG or MetaCyc, so a group may be only a fragment of its pathway.

1. Cellulose synthase  UDP forming (CELLS)
   H2O [cytosol] + 4 UDPglucose [cytosol] => Cellulose (n=4 repeating units) [periplasm] + 4 H+ [cytosol] + 4 UDP [cytosol]
   Genes: k141_78_7

2. Endo 1 4 D glucanase cellolose (CELASEpp)
   Cellulose (n=4 repeating units) + H2O => 2 Cellobiose  (periplasm)

3. Beta glucosidase  periplasmic (BGLApp)
   Cellobiose + H2O => 2 D-Glucose  (periplasm)